Pathway: Sulfur cycle - Leptotrichia trevisanii
KEGG pathway lte01320
Organism: Leptotrichia trevisanii (Prokaryotes > Bacteria > Fusobacteriota > Leptotrichia)
Genes are placed on KEGG's reference pathway by orthology. The organism may not use every step.
Only part of this genome's gene assignments is listed here.
Class: Pathway map

Reactions:
- Hydrogen sulfide => L-Cysteine. O-Acetyl-L-serine + Hydrogen sulfide <=> L-Cysteine + Acetate (R00897, EC 2.5.1.47). Catalysed by cysteine synthase: JMUB4039_0124.

Modules complete in this genome:
- Cysteine biosynthesis, serine => cysteine (M00021)
